platensimycin biosynthesis in an organism or community that the file does not name
Subsystem of output (mishakula-group/BioEMMA_article), a genome-scale metabolic model of an organism or community that the file does not name. It holds 62 reactions and 13 genes.

1. ATP:L-aspartate 4-phosphotransferase (rxn00337_c0), EC 2.7.2.4
   ATP + L-Aspartate <=> ADP + 4-Phospho-L-aspartate  (cytosol)
   Genes: GJPNBCKF_02316 or GJPNBCKF_03241

2. L-Aspartate-4-semialdehyde:NADP+ oxidoreductase (phosphorylating) (rxn01643_c0), EC 1.2.1.11
   Phosphate + NADP + L-Aspartate4-semialdehyde <=> H+ + NADPH + 4-Phospho-L-aspartate  (cytosol)
   Genes: GJPNBCKF_01045

3. Succinyl-CoA:acetyl-CoA C-acyltransferase (rxn00598_c0), EC 2.3.1.16
   CoA + 3-Oxoadipyl-CoA => Acetyl-CoA + Succinyl-CoA  (cytosol)
   Genes: GJPNBCKF_00898 or GJPNBCKF_00947 or GJPNBCKF_01068 or GJPNBCKF_03123 or GJPNBCKF_03967

4. acetyl-CoA:propanoyl-CoA 2-C-acetyltransferase (rxn00676_c0), EC 2.3.1.16
   Acetyl-CoA + Propionyl-CoA <=> CoA + 2-Methylacetoacetyl-CoA  (cytosol)
   Genes: GJPNBCKF_00898 or GJPNBCKF_00947 or GJPNBCKF_01068 or GJPNBCKF_03123 or GJPNBCKF_03967

5. butanoyl-CoA:acetyl-CoA C-butanoyltransferase (rxn00874_c0), EC 2.3.1.16, 2.3.1.9
   Acetyl-CoA + Butyryl-CoA <=> CoA + 3-Oxohexanoyl-CoA  (cytosol)
   Genes: GJPNBCKF_00898 or GJPNBCKF_00947 or GJPNBCKF_01068 or GJPNBCKF_03123 or GJPNBCKF_03967

6. (S)-Hydroxyhexanoyl-CoA:NAD+ oxidoreductase (rxn03249_c0), EC 1.1.1.35
   NAD + (S)-Hydroxyhexanoyl-CoA <=> H+ + NADH + 3-Oxohexanoyl-CoA  (cytosol)
   Genes: (GJPNBCKF_01067 or GJPNBCKF_03124) and GJPNBCKF_03969

7. Octanoyl-CoA:acetyl-CoA C-acyltransferase (rxn02680_c0), EC 2.3.1.16
   Acetyl-CoA + Octanoyl-CoA <=> CoA + 3-Oxodecanoyl-CoA  (cytosol)
   Genes: GJPNBCKF_00898 or GJPNBCKF_00947 or GJPNBCKF_01068 or GJPNBCKF_03123 or GJPNBCKF_03967

8. (S)-Hydroxydecanoyl-CoA:NAD+ oxidoreductase (rxn03244_c0), EC 1.1.1.35
   NAD + (S)-Hydroxydecanoyl-CoA <=> H+ + NADH + 3-Oxodecanoyl-CoA  (cytosol)
   Genes: (GJPNBCKF_01067 or GJPNBCKF_03124) and GJPNBCKF_03969

9. myristoyl-CoA:acetylCoA C-myristoyltransferase (rxn02804_c0), EC 2.3.1.16
   Acetyl-CoA + Myristoyl-CoA <=> CoA + 3-Oxopalmitoyl-CoA  (cytosol)
   Genes: GJPNBCKF_00898 or GJPNBCKF_00947 or GJPNBCKF_01068 or GJPNBCKF_03123 or GJPNBCKF_03967

10. (S)-3-Hydroxyhexadecanoyl-CoA:NAD+ oxidoreductase (rxn03239_c0), EC 1.1.1.35
   NAD + (S)-3-Hydroxyhexadecanoyl-CoA <=> H+ + NADH + 3-Oxopalmitoyl-CoA  (cytosol)
   Genes: (GJPNBCKF_01067 or GJPNBCKF_03124) and GJPNBCKF_03969

11. Decanoyl-CoA:acetyl-CoA C-acyltransferase (rxn03243_c0), EC 2.3.1.16
   Acetyl-CoA + Decanoyl-CoA <=> CoA + 3-Oxododecanoyl-CoA  (cytosol)
   Genes: GJPNBCKF_00898 or GJPNBCKF_00947 or GJPNBCKF_01068 or GJPNBCKF_03123 or GJPNBCKF_03967

12. (S)-3-Hydroxydodecanoyl-CoA:NAD+ oxidoreductase (rxn03242_c0), EC 1.1.1.35
   NAD + (S)-3-Hydroxydodecanoyl-CoA <=> H+ + NADH + 3-Oxododecanoyl-CoA  (cytosol)
   Genes: (GJPNBCKF_01067 or GJPNBCKF_03124) and GJPNBCKF_03969

13. Hexanoyl-CoA:acetyl-CoA C-acyltransferase (rxn03248_c0), EC 2.3.1.16
   Acetyl-CoA + Hexanoyl-CoA <=> CoA + 3-Oxooctanoyl-CoA  (cytosol)
   Genes: GJPNBCKF_00898 or GJPNBCKF_00947 or GJPNBCKF_01068 or GJPNBCKF_03123 or GJPNBCKF_03967

14. (S)-Hydroxyoctanoyl-CoA:NAD+ oxidoreductase (rxn03246_c0), EC 1.1.1.35
   NAD + (S)-Hydroxyoctanoyl-CoA <=> H+ + NADH + 3-Oxooctanoyl-CoA  (cytosol)
   Genes: (GJPNBCKF_01067 or GJPNBCKF_03124) and GJPNBCKF_03969

15. rxn03796 (rxn03796_c0), EC 2.3.1.16
   CoA + Benzoyl acetyl-CoA <=> H+ + Acetyl-CoA + Benzoyl-CoA  (cytosol)
   Genes: GJPNBCKF_00898 or GJPNBCKF_00947 or GJPNBCKF_01068 or GJPNBCKF_03123 or GJPNBCKF_03967

16. Acyl-CoA:acetyl-CoA C-acyltransferase (rxn05831_c0), EC 2.3.1.16
   Acetyl-CoA + Acyl-CoA <=> CoA + 3-Oxoacyl-CoA  (cytosol)
   Genes: GJPNBCKF_00898 or GJPNBCKF_00947 or GJPNBCKF_01068 or GJPNBCKF_03123 or GJPNBCKF_03967

17. (3S)-3-Hydroxyacyl-CoA:NAD+ oxidoreductase (rxn06037_c0), EC 1.1.1.35
   NAD + (S)-3-Hydroxyacyl-CoA <=> H+ + NADH + 3-Oxoacyl-CoA  (cytosol)
   Genes: (GJPNBCKF_01067 or GJPNBCKF_03124) and GJPNBCKF_03969

18. Lauroyl-CoA:acetyl-CoA C-acyltransferase (rxn06510_c0), EC 2.3.1.16
   Acetyl-CoA + Lauroyl-CoA <=> CoA + 3-Oxotetradecanoyl-CoA  (cytosol)
   Genes: GJPNBCKF_00898 or GJPNBCKF_00947 or GJPNBCKF_01068 or GJPNBCKF_03123 or GJPNBCKF_03967

19. (S)-3-Hydroxytetradecanoyl-CoA:NAD+ oxidoreductase (rxn06777_c0), EC 1.1.1.35
   H+ + NADH + 3-Oxotetradecanoyl-CoA => NAD + (S)-3-Hydroxytetradecanoyl-CoA  (cytosol)
   Genes: (GJPNBCKF_01067 or GJPNBCKF_03124) and GJPNBCKF_03969

20. (S)-3-Hydroxytetradecanoyl-CoA hydro-lyase (rxn03241_c0), EC 4.2.1.17
   (S)-3-Hydroxytetradecanoyl-CoA <=> H2O + (2E)-Tetradecenoyl-CoA  (cytosol)
   Genes: (GJPNBCKF_01067 or GJPNBCKF_03124) and (GJPNBCKF_03970 or GJPNBCKF_03971)

21. rxn07681 (rxn07681_c0), EC 2.3.1.16
   Acetyl-CoA + OPC6-CoA <=> CoA + 3-Oxo-OPC8-CoA  (cytosol)
   Genes: GJPNBCKF_00898 or GJPNBCKF_00947 or GJPNBCKF_01068 or GJPNBCKF_03123 or GJPNBCKF_03967

22. rxn07680 (rxn07680_c0), EC 1.1.1.35
   NAD + 3-Hydroxy-OPC8-CoA <=> H+ + NADH + 3-Oxo-OPC8-CoA  (cytosol)
   Genes: (GJPNBCKF_01067 or GJPNBCKF_03124) and GJPNBCKF_03969

23. rxn07685 (rxn07685_c0), EC 2.3.1.16
   Acetyl-CoA + OPC4-CoA <=> CoA + 3-Oxo-OPC6-CoA  (cytosol)
   Genes: GJPNBCKF_00898 or GJPNBCKF_00947 or GJPNBCKF_01068 or GJPNBCKF_03123 or GJPNBCKF_03967

24. rxn07684 (rxn07684_c0), EC 1.1.1.35
   NAD + 3-Hydroxy-OPC6-CoA <=> H+ + NADH + 3-Oxo-OPC6-CoA  (cytosol)
   Genes: (GJPNBCKF_01067 or GJPNBCKF_03124) and GJPNBCKF_03969

25. rxn07689 (rxn07689_c0), EC 2.3.1.16
   Acetyl-CoA + (+)-7-Isojasmonic acid CoA <=> CoA + 3-Oxo-OPC4-CoA  (cytosol)
   Genes: GJPNBCKF_00898 or GJPNBCKF_00947 or GJPNBCKF_01068 or GJPNBCKF_03123 or GJPNBCKF_03967

26. rxn07688 (rxn07688_c0), EC 1.1.1.35
   NAD + 3-Hydroxy-OPC4-CoA <=> H+ + NADH + 3-Oxo-OPC4-CoA  (cytosol)
   Genes: (GJPNBCKF_01067 or GJPNBCKF_03124) and GJPNBCKF_03969

27. rxn07727 (rxn07727_c0), EC 2.3.1.16
   Acetyl-CoA + (4Z,7Z,10Z,13Z,16Z,19Z)-Docosahexaenoyl-CoA <=> CoA + (6Z,9Z,12Z,15Z,18Z,21Z)-3-Oxotetracosahexa-6,9,12,15,18,21-enoyl-CoA  (cytosol)
   Genes: GJPNBCKF_00898 or GJPNBCKF_00947 or GJPNBCKF_01068 or GJPNBCKF_03123 or GJPNBCKF_03967

28. rxn07743 (rxn07743_c0), EC 2.3.1.16
   Acetyl-CoA + (4Z,7Z,10Z,13Z,16Z)-Docosapentaenoyl-CoA <=> CoA + (6Z,9Z,12Z,15Z,18Z)-3-Oxotetracosapenta-6,9,12,15,18-enoyl-CoA  (cytosol)
   Genes: GJPNBCKF_00898 or GJPNBCKF_00947 or GJPNBCKF_01068 or GJPNBCKF_03123 or GJPNBCKF_03967

29. 7-methyl-3-oxo-6-octenoyl-CoA:acetyl-CoA C-acyltransferase (rxn07880_c0), EC 2.3.1.16
   CoA + 7-Methyl-3-oxo-6-octenoyl-CoA <=> Acetyl-CoA + 5-Methylhex-4-enoyl-CoA  (cytosol)
   Genes: GJPNBCKF_00898 or GJPNBCKF_00947 or GJPNBCKF_01068 or GJPNBCKF_03123 or GJPNBCKF_03967

30. 3-methylcrotonyl-CoA:acetyl-CoA C-acyltransferase (rxn07884_c0), EC 2.3.1.16
   CoA + 5-Methyl-3-oxo-4-hexenoyl-CoA <=> H+ + Acetyl-CoA + Dimethylacryloyl-CoA  (cytosol)
   Genes: GJPNBCKF_00898 or GJPNBCKF_00947 or GJPNBCKF_01068 or GJPNBCKF_03123 or GJPNBCKF_03967

31. 3-Hydroxyisopentyl-CoA hydro-lyase (rxn02888_c0), EC 4.2.1.17
   3-Hydroxyisovaleryl-CoA <=> H2O + H+ + Dimethylacryloyl-CoA  (cytosol)
   Genes: (GJPNBCKF_01067 or GJPNBCKF_03124) and (GJPNBCKF_03970 or GJPNBCKF_03971)

32. (S)-3-Hydroxybutanoyl-CoA:NAD+ oxidoreductase (rxn01451_c0), EC 1.1.1.35
   NAD + (S)-3-Hydroxybutyryl-CoA <=> H+ + NADH + Acetoacetyl-CoA  (cytosol)
   Genes: (GJPNBCKF_01067 or GJPNBCKF_03124) and GJPNBCKF_03969

33. 3-Hydroxypropionyl-CoA hydro-lyase (rxn02181_c0), EC 4.2.1.17
   3-Hydroxypropanoyl-CoA <=> H2O + Acrylyl-CoA  (cytosol)
   Genes: (GJPNBCKF_01067 or GJPNBCKF_03124) and (GJPNBCKF_03970 or GJPNBCKF_03971)

34. (S)-3-Hydroxydodecanoyl-CoA hydro-lyase (rxn02911_c0), EC 4.2.1.17
   (S)-3-Hydroxydodecanoyl-CoA <=> H2O + (2E)-Dodecenoyl-CoA  (cytosol)
   Genes: (GJPNBCKF_01067 or GJPNBCKF_03124) and (GJPNBCKF_03970 or GJPNBCKF_03971)

35. (2S,3S)-3-Hydroxy-2-methylbutanoyl-CoA hydro-liase (rxn02934_c0), EC 4.2.1.17
   2-methyl-3-hydroxy-butyryl-CoA <=> H2O + Tiglyl-CoA  (cytosol)
   Genes: (GJPNBCKF_01067 or GJPNBCKF_03124) and (GJPNBCKF_03970 or GJPNBCKF_03971)

36. Enoyl-CoA-hydratase-1 (rxn13450_c0), EC 4.2.1.17
   H2O + H+ + Tiglyl-CoA <=> 3-Hydroxy-2-methyl-butyryl-CoA  (cytosol)
   Genes: (GJPNBCKF_01067 or GJPNBCKF_03124) and (GJPNBCKF_03970 or GJPNBCKF_03971)

37. (S)-3-Hydroxyisobutyryl-CoA hydro-lyase (rxn02949_c0), EC 4.2.1.17
   H2O + Methacrylyl-CoA <=> (S)-3-Hydroxyisobutyryl-CoA  (cytosol)
   Genes: (GJPNBCKF_01067 or GJPNBCKF_03124) and (GJPNBCKF_03970 or GJPNBCKF_03971)

38. (S)-3-Hydroxyhexadecanoyl-CoA hydro-lyase (rxn03240_c0), EC 4.2.1.17
   (S)-3-Hydroxyhexadecanoyl-CoA <=> H2O + (2E)-Hexadecenoyl-CoA  (cytosol)
   Genes: (GJPNBCKF_01067 or GJPNBCKF_03124) and (GJPNBCKF_03970 or GJPNBCKF_03971)

39. (S)-Hydroxydecanoyl-CoA hydro-lyase (rxn03245_c0), EC 4.2.1.17
   (S)-Hydroxydecanoyl-CoA <=> H2O + (2E)-Decenoyl-CoA  (cytosol)
   Genes: (GJPNBCKF_01067 or GJPNBCKF_03124) and (GJPNBCKF_03970 or GJPNBCKF_03971)

40. (S)-Hydroxyoctanoyl-CoA hydro-lyase (rxn03247_c0), EC 4.2.1.17
   (S)-Hydroxyoctanoyl-CoA <=> H2O + (2E)-Octenoyl-CoA  (cytosol)
   Genes: (GJPNBCKF_01067 or GJPNBCKF_03124) and (GJPNBCKF_03970 or GJPNBCKF_03971)

41. (S)-Hydroxyhexanoyl-CoA hydro-lyase (rxn03250_c0), EC 4.2.1.17
   (S)-Hydroxyhexanoyl-CoA <=> H2O + (2E)-Hexenoyl-CoA  (cytosol)
   Genes: (GJPNBCKF_01067 or GJPNBCKF_03124) and (GJPNBCKF_03970 or GJPNBCKF_03971)

42. 3alpha,7alpha,24-trihydroxy-5beta-cholestanoyl-CoA:NAD+ oxidoreductase (rxn03287_c0), EC 1.1.1.35
   NAD + 3alpha,7alpha,24-Trihydroxy-5beta-cholestanoyl-CoA <=> H+ + NADH + 3alpha,7alpha-Dihydroxy-5beta-24-oxocholestanoyl-CoA  (cytosol)
   Genes: (GJPNBCKF_01067 or GJPNBCKF_03124) and GJPNBCKF_03969

43. acetyl-CoA C-acyltransferase, putative / 3-ketoacyl-CoA thiolase, putative (rxn03288_c0), EC 2.3.1.16
   CoA + 3alpha,7alpha-Dihydroxy-5beta-24-oxocholestanoyl-CoA => Propionyl-CoA + Chenodeoxyglycocholoyl-CoA  (cytosol)
   Genes: GJPNBCKF_00898 or GJPNBCKF_00947 or GJPNBCKF_01068 or GJPNBCKF_03123 or GJPNBCKF_03967

44. 3alpha,7alpha,12alpha,24-tetrahydroxy-5beta-cholestanoyl-CoA:NAD+ oxidoreductase (rxn03289_c0), EC 1.1.1.35
   NAD + 3alpha,7alpha,12alpha,24-Tetrahydroxy-5beta-cholestanoyl-CoA <=> H+ + NADH + 3alpha,7alpha,12alpha-Trihydroxy-5beta-24-oxocholestanoyl-CoA  (cytosol)
   Genes: (GJPNBCKF_01067 or GJPNBCKF_03124) and GJPNBCKF_03969

45. 3alpha,7alpha,12alpha,24-tetrahydroxy-5beta-cholestanoyl-CoA:NAD+ oxidoreductase (rxn15495_c0), EC 1.1.1.35
   NAD + (24R,25R)-3alpha,7alpha,12alpha,24-Tetrahydroxy-5beta-cholestan-26- oyl-CoA <=> H+ + NADH + 3alpha,7alpha,12alpha-Trihydroxy-5beta-24-oxocholestanoyl-CoA  (cytosol)
   Genes: (GJPNBCKF_01067 or GJPNBCKF_03124) and GJPNBCKF_03969

46. (3S)-3-Hydroxyacyl-CoA:NAD+ oxidoreductase (rxn03860_c0), EC 1.1.1.35
   NAD + (Hydroxymethylphenyl)succinyl-CoA <=> H+ + NADH + Benzoylsuccinyl-CoA  (cytosol)
   Genes: (GJPNBCKF_01067 or GJPNBCKF_03124) and GJPNBCKF_03969

47. cis-2-Methyl-5-isopropylhexa-2,5-dienoyl-CoA hydro-lyase (rxn04274_c0), EC 4.2.1.17
   H2O + cis-2-Methyl-5-isopropylhexa-2,5-dienoyl-CoA <=> 3-Hydroxy-2,6-dimethyl-5-methylene-heptanoyl-CoA  (cytosol)
   Genes: (GJPNBCKF_01067 or GJPNBCKF_03124) and (GJPNBCKF_03970 or GJPNBCKF_03971)

48. trans-2-Methyl-5-isopropylhexa-2,5-dienoyl-CoA hydro-lyase (rxn04275_c0), EC 4.2.1.17
   H2O + trans-2-Methyl-5-isopropylhexa-2,5-dienoyl-CoA <=> 3-Hydroxy-2,6-dimethyl-5-methylene-heptanoyl-CoA  (cytosol)
   Genes: (GJPNBCKF_01067 or GJPNBCKF_03124) and (GJPNBCKF_03970 or GJPNBCKF_03971)

49. (S)-3-hydroxyacyl-CoA:NAD+ oxidoreductase (rxn04750_c0), EC 1.1.1.35
   H+ + NADH + 3-Oxoadipyl-CoA => NAD + (3S)-3-Hydroxyadipyl-CoA  (cytosol)
   Genes: (GJPNBCKF_01067 or GJPNBCKF_03124) and GJPNBCKF_03969

50. (3S)-3-hydroxyacyl-CoA hydro-lyase (rxn04751_c0), EC 4.2.1.17
   H2O + 5-Carboxy-2-pentenoyl-CoA <=> H+ + (3S)-3-Hydroxyadipyl-CoA  (cytosol)
   Genes: (GJPNBCKF_01067 or GJPNBCKF_03124) and (GJPNBCKF_03970 or GJPNBCKF_03971)

51. (3S)-3-Hydroxyacyl-CoA hydro-lyase (rxn06216_c0), EC 4.2.1.17
   (S)-3-Hydroxyacyl-CoA <=> H2O + trans-2-Enoyl-CoA  (cytosol)
   Genes: (GJPNBCKF_01067 or GJPNBCKF_03124) and (GJPNBCKF_03970 or GJPNBCKF_03971)

52. (3R)-3-Hydroxyacyl-CoA hydro-lyase (rxn06347_c0), EC 4.2.1.17
   (R)-3-Hydroxyacyl-CoA <=> H2O + cis-2,3-Dehydroacyl-CoA  (cytosol)
   Genes: (GJPNBCKF_01067 or GJPNBCKF_03124) and (GJPNBCKF_03970 or GJPNBCKF_03971)

53. rxn07679 (rxn07679_c0), EC 4.2.1.17
   3-Hydroxy-OPC8-CoA <=> H2O + trans-2-Enoyl-OPC8-CoA  (cytosol)
   Genes: (GJPNBCKF_01067 or GJPNBCKF_03124) and (GJPNBCKF_03970 or GJPNBCKF_03971)

54. rxn07683 (rxn07683_c0), EC 4.2.1.17
   3-Hydroxy-OPC6-CoA <=> H2O + trans-2-Enoyl-OPC6-CoA  (cytosol)
   Genes: (GJPNBCKF_01067 or GJPNBCKF_03124) and (GJPNBCKF_03970 or GJPNBCKF_03971)

55. rxn07687 (rxn07687_c0), EC 4.2.1.17
   3-Hydroxy-OPC4-CoA <=> H2O + trans-2-Enoyl-OPC4-CoA  (cytosol)
   Genes: (GJPNBCKF_01067 or GJPNBCKF_03124) and (GJPNBCKF_03970 or GJPNBCKF_03971)

56. 3-hydroxy-5-methylhex-4-enoyl-CoA hydro-lyase (rxn07882_c0), EC 4.2.1.17
   H2O + (2E)-5-Methylhexa-2,4-dienoyl-CoA <=> 3-Hydroxy-5-methylhex-4-enoyl-CoA  (cytosol)
   Genes: (GJPNBCKF_01067 or GJPNBCKF_03124) and (GJPNBCKF_03970 or GJPNBCKF_03971)

57. 3-hydroxy-5-methylhex-4-enoyl-CoA:NAD+ oxidoreductase (rxn07883_c0), EC 1.1.1.35
   NAD + 3-Hydroxy-5-methylhex-4-enoyl-CoA <=> H+ + NADH + 5-Methyl-3-oxo-4-hexenoyl-CoA  (cytosol)
   Genes: (GJPNBCKF_01067 or GJPNBCKF_03124) and GJPNBCKF_03969

58. 3-hydroxyacyl-CoA dehydratase (3-hydroxyoctadecanoyl-CoA) (rxn08413_c0), EC 4.2.1.17
   (S)-3-Hydroxyoctadecanoyl-CoA <=> H2O + (2E)-Octadecenoyl-CoA  (cytosol)
   Genes: (GJPNBCKF_01067 or GJPNBCKF_03124) and (GJPNBCKF_03970 or GJPNBCKF_03971)

59. 3-hydroxyacyl-CoA dehydrogenase (3-oxooctadecanoyl-CoA) (rxn08700_c0), EC 1.1.1.35
   NAD + (S)-3-Hydroxyoctadecanoyl-CoA => H+ + NADH + 3-Oxostearoyl-CoA  (cytosol)
   Genes: (GJPNBCKF_01067 or GJPNBCKF_03124) and GJPNBCKF_03969

60. 3-ketoacyl-CoA thiolase (rxn08767_c0), EC 2.3.1.16
   CoA + 3-Oxostearoyl-CoA => H+ + Acetyl-CoA + Palmitoyl-CoA  (cytosol)
   Genes: GJPNBCKF_00898 or GJPNBCKF_00947 or GJPNBCKF_01068 or GJPNBCKF_03123 or GJPNBCKF_03967

61. Enoyl-CoA hydratase (rxn11152_c0), EC 4.2.1.17
   H2O + H+ + Methacrylyl-CoA <=> 3-Hydroxyisobutyryl-CoA  (cytosol)
   Genes: (GJPNBCKF_01067 or GJPNBCKF_03124) and (GJPNBCKF_03970 or GJPNBCKF_03971)

62. 3-Hydroxy-2-methylpropanoate:NAD+ oxidoreductase (rxn15510_c0), EC 1.1.1.35
   NAD + (2R)-3-hydroxy-2-methylpropanoate <=> H+ + NADH + (2S)-2-methyl-3-oxopropanoate  (cytosol)
   Genes: (GJPNBCKF_01067 or GJPNBCKF_03124) and GJPNBCKF_03969

Genes: GJPNBCKF_02316, GJPNBCKF_03241, GJPNBCKF_00898, GJPNBCKF_00947, GJPNBCKF_01068, GJPNBCKF_03123, GJPNBCKF_03967, GJPNBCKF_01067, GJPNBCKF_03124, GJPNBCKF_03969, GJPNBCKF_01045, GJPNBCKF_03970, GJPNBCKF_03971